Path2Models BMID000000142812: Ubiquinone and other terpenoid-quinone biosynthesis
Organism: Chlamydia trachomatis E/SotonE4
12 reactions and 4 genes.
The model assigns no subsystems; reactions are grouped by the KEGG pathway of their KEGG reaction, so a group may be only a fragment of its pathway. Arrows are two-way because the pipeline did not curate directions.

1. 4-hydroxy-3-polyprenylbenzoate carboxy-lyase (MNXR59754_i), EC 4.1.1.-
   H(+) + 4-Hydroxy-3-polyprenylbenzoate <-> CO(2) + 2-Polyprenylphenol  (intracellular)
   Genes: SOTONE4_00226

2. 3-octaprenyl-4-hydroxybenzoate carboxy-lyase (MNXR3978_i), EC 4.1.1.-
   H(+) + 4-hydroxy-3-octaprenylbenzoate <-> CO(2) + 2-octaprenylphenol  (intracellular)
   Genes: SOTONE4_00226 or MetaCyc_GJU4_231_MONOMER

3. R04987 (MNXR15867_i), EC 1.14.13.-
   3-(all-trans-octaprenyl)benzene-1,2-diol + H2O + NADP(+) <-> H(+) + 2-octaprenylphenol + dioxygen + NADPH  (intracellular)

4. R06859 (MNXR60302_i), EC 2.1.1.163
   H(+) + Phylloquinone + S-adenosyl-L-homocysteine <-> S-adenosyl-L-methionine + demethylphylloquinone  (intracellular)
   Genes: SOTONE4_00452

5. S-adenosyl-L-methione:demethylmenaquinone methyltransferase (MNXR59755_i), EC 2.1.1.163
   H(+) + S-adenosyl-L-homocysteine + Menaquinone <-> S-adenosyl-L-methionine + 2-Demethylmenaquinone  (intracellular)
   Genes: SOTONE4_00452

6. R08774 (MNXR60917_i), EC 2.1.1.201
   S-adenosyl-L-homocysteine + 2-Polyprenyl-3-methyl-6-methoxy-1,4-benzoquinone <-> S-adenosyl-L-methionine + 2-Polyprenyl-6-methoxy-1,4-benzoquinone  (intracellular)
   Genes: SOTONE4_00452

7. methyltransferase (MNXR56039_i), EC 2.1.1.163, 2.1.1.201
   H(+) + S-adenosyl-L-homocysteine + 2-Octaprenyl-3-methyl-6-methoxy-1,4-benzoquinone <-> S-adenosyl-L-methionine + 6-methoxy-2-octaprenyl-1,4-benzoquinone  (intracellular)
   Genes: SOTONE4_00452

8. S-adenosyl-L-methionine:3-(all-trans-octaprenyl)benzene-1,2-diol 2-O-methyltransferase (MNXR3953_i), EC 2.1.1.222, 2.1.1.64
   H(+) + 2-methoxy-6-(all-trans-octaprenyl)phenol + S-adenosyl-L-homocysteine <-> S-adenosyl-L-methionine + 3-(all-trans-octaprenyl)benzene-1,2-diol  (intracellular)

9. Polyisopentenylpyrolinate:4-hydroxybenzoate nonaprenyltransferase (MNXR59756_i), EC 2.5.1.-, 2.5.1.39
   H(+) + diphosphate(3-) + 4-Hydroxy-3-polyprenylbenzoate <-> 4-hydroxybenzoate + all-trans-Polyprenyl diphosphate  (intracellular)
   Genes: SOTONE4_00225

10. all-trans-octaprenyl-diphosphate:4-hydroxybenzoate 3-octaprenyltransferase (MNXR55621_i), EC 2.5.1.-, 2.5.1.39
   4-hydroxybenzoate + all-trans-Octaprenyl diphosphate <-> diphosphate(3-) + 4-hydroxy-3-octaprenylbenzoate  (intracellular)
   Genes: SOTONE4_00225

11. R05616 (MNXR59898_i), EC 2.5.1.-, 2.5.1.39
   all-trans-Hexaprenyl diphosphate + 4-hydroxybenzoate <-> diphosphate(3-) + 3-hexaprenyl-4-hydroxybenzoate  (intracellular)

12. solanesyl-diphosphate:4-hydroxybenzoate nonaprenyltransferase (MNXR58354_i), EC 2.5.1.39
   H(+) + diphosphate(3-) + nonaprenyl-4-hydroxybenzoate <-> 4-hydroxybenzoate + Solanesyl diphosphate  (intracellular)

Genes: SOTONE4_00226, MetaCyc_GJU4_231_MONOMER, SOTONE4_00225, SOTONE4_00452